TCA cycle V (2-oxoglutarate:ferredoxin oxidoreductase) in Acidaminococcus fermentans DSM 20731
Subsystem of Generated by homology with MetaCyc database (JunGeng/Microbiota-D3), a genome-scale metabolic model of Acidaminococcus fermentans DSM 20731. It holds 5 reactions and 5 genes.

reaction | equation | compartment | EC | gene rule | PMID
fumarase;fumarate hydratase;fumarase C;fumarase A;fumarase B | (S)-malate ⇌ fumarate + H2O | system | 4.2.1.2 | fumC [WP_012939376.1] | -
citrate hydro-lyase;citrate dehydratase;citrate hydro-lyase (cis-aconitate-forming);aconitase;aconitate hydratase;Cytoplasmic aconitate hydratase | citrate ⇌ cis-aconitate + H2O | system | - | ACFER_RS10090 [WP_012939302.1] | -
D-threo-isocitrate hydro-lyase (cis-aconitate-forming);aconitate hydratase;aconitase | cis-aconitate + H2O ⇌ D-threo-isocitrate | system | - | ACFER_RS10090 [WP_012939302.1] | -
isocitrate dehydrogenase;NADP-dependent isocitrate dehydrogenase;NADP+-dependent isocitrate dehydrogenase | NADP+ + D-threo-isocitrate ⇌ 2-oxoglutarate + CO2 + NADPH | system | 1.1.1.42 | ACFER_RS03170 [WP_012937991.1] | -
2-oxoglutarate synthase;2-oxoglutarate:acceptor oxidoreductase;2-oxoglutarate:ferredoxin oxidoreductase | 2-oxoglutarate + coenzyme A + 2 Oxidized-ferredoxins ⇌ CO2 + H+ + 2 Reduced-ferredoxins + succinyl-CoA | system | 1.2.7.3 | ACFER_RS00420 [WP_012937475.1] or ACFER_RS00425 [WP_012937476.1] | -